Pathway: Fatty acid metabolism - Gynuella sunshinyii
KEGG pathway gsn01212
Organism: Gynuella sunshinyii (Prokaryotes > Bacteria > other Gammaproteobacteria > Gynuella)
Derived from the reference map by orthology, which does not show that the pathway is active here.
Class: Pathway map

[Fatty acid biosynthesis, elongation (module M00083, complete in this genome)]
Step 1: Acetyl-[acyl-carrier protein] + Malonyl-[acyl-carrier protein] => Acetoacetyl-[acp]. Acetyl-[acyl-carrier protein] + Malonyl-[acyl-carrier protein] <=> Acetoacetyl-[acp] + CO2 + Acyl-carrier protein (R04355, EC 2.3.1.179, 2.3.1.41). Catalysed by 3-oxoacyl-[acyl-carrier-protein] synthase I: YC6258_00335, YC6258_02618; 3-oxoacyl-[acyl-carrier-protein] synthase II: YC6258_03286, YC6258_05030, YC6258_05031.
Step 2: Acetoacetyl-[acp] => (3R)-3-Hydroxybutanoyl-[acyl-carrier protein]. (3R)-3-Hydroxybutanoyl-[acyl-carrier protein] + NADP+ <=> Acetoacetyl-[acp] + NADPH + H+ (R04533, EC 1.1.1.100). Catalysed by 3-oxoacyl-[acyl-carrier protein] reductase: YC6258_01551, YC6258_02467, YC6258_03284, YC6258_03516, YC6258_05033.
Step 3: (3R)-3-Hydroxybutanoyl-[acyl-carrier protein] => But-2-enoyl-[acyl-carrier protein]. (3R)-3-Hydroxybutanoyl-[acyl-carrier protein] <=> But-2-enoyl-[acyl-carrier protein] + H2O (R04428, EC 4.2.1.59). Catalysed by 3-hydroxyacyl-[acyl-carrier protein] dehydratase / trans-2-decenoyl-[acyl-carrier protein] isomerase: YC6258_02619; 3-hydroxyacyl-[acyl-carrier-protein] dehydratase: YC6258_02646, YC6258_05032.
Step 4: But-2-enoyl-[acyl-carrier protein] => Butyryl-[acp]. Butyryl-[acp] + NAD+ <=> But-2-enoyl-[acyl-carrier protein] + NADH + H+ (R04429, EC 1.3.1.9). Catalysed by enoyl-[acyl-carrier protein] reductase / trans-2-enoyl-CoA reductase (NAD+): YC6258_03357.
Step 5: Butyryl-[acp] + Malonyl-[acyl-carrier protein] => 3-Oxohexanoyl-[acp]. Butyryl-[acp] + Malonyl-[acyl-carrier protein] <=> 3-Oxohexanoyl-[acp] + CO2 + Acyl-carrier protein (R04952, EC 2.3.1.179, 2.3.1.41). Catalysed by 3-oxoacyl-[acyl-carrier-protein] synthase I: YC6258_00335, YC6258_02618; 3-oxoacyl-[acyl-carrier-protein] synthase II: YC6258_03286, YC6258_05030, YC6258_05031.
Step 6: 3-Oxohexanoyl-[acp] => (3R)-3-Hydroxyhexanoyl-[acyl-carrier protein]. (3R)-3-Hydroxyhexanoyl-[acyl-carrier protein] + NADP+ <=> 3-Oxohexanoyl-[acp] + NADPH + H+ (R04953, EC 1.1.1.100). Catalysed by 3-oxoacyl-[acyl-carrier protein] reductase: YC6258_01551, YC6258_02467, YC6258_03284, YC6258_03516, YC6258_05033.
Step 7: (3R)-3-Hydroxyhexanoyl-[acyl-carrier protein] => trans-Hex-2-enoyl-[acp]. (3R)-3-Hydroxyhexanoyl-[acyl-carrier protein] <=> trans-Hex-2-enoyl-[acp] + H2O (R04954, EC 4.2.1.59). Catalysed by 3-hydroxyacyl-[acyl-carrier protein] dehydratase / trans-2-decenoyl-[acyl-carrier protein] isomerase: YC6258_02619; 3-hydroxyacyl-[acyl-carrier-protein] dehydratase: YC6258_02646, YC6258_05032.
Step 8: trans-Hex-2-enoyl-[acp] => Hexanoyl-[acp]. Hexanoyl-[acp] + NAD+ <=> trans-Hex-2-enoyl-[acp] + NADH + H+ (R04955, EC 1.3.1.9). Catalysed by enoyl-[acyl-carrier protein] reductase / trans-2-enoyl-CoA reductase (NAD+): YC6258_03357.
Step 9: Hexanoyl-[acp] + Malonyl-[acyl-carrier protein] => 3-Oxooctanoyl-[acp]. Hexanoyl-[acp] + Malonyl-[acyl-carrier protein] <=> 3-Oxooctanoyl-[acp] + CO2 + Acyl-carrier protein (R04957, EC 2.3.1.179, 2.3.1.41). Catalysed by 3-oxoacyl-[acyl-carrier-protein] synthase I: YC6258_00335, YC6258_02618; 3-oxoacyl-[acyl-carrier-protein] synthase II: YC6258_03286, YC6258_05030, YC6258_05031.
Step 10: 3-Oxooctanoyl-[acp] => (3R)-3-Hydroxyoctanoyl-[acyl-carrier protein]. (3R)-3-Hydroxyoctanoyl-[acyl-carrier protein] + NADP+ <=> 3-Oxooctanoyl-[acp] + NADPH + H+ (R04536, EC 1.1.1.100). Catalysed by 3-oxoacyl-[acyl-carrier protein] reductase: YC6258_01551, YC6258_02467, YC6258_03284, YC6258_03516, YC6258_05033.
Step 11: (3R)-3-Hydroxyoctanoyl-[acyl-carrier protein] => trans-Oct-2-enoyl-[acp]. (3R)-3-Hydroxyoctanoyl-[acyl-carrier protein] <=> trans-Oct-2-enoyl-[acp] + H2O (R04537, EC 4.2.1.59). Catalysed by 3-hydroxyacyl-[acyl-carrier protein] dehydratase / trans-2-decenoyl-[acyl-carrier protein] isomerase: YC6258_02619; 3-hydroxyacyl-[acyl-carrier-protein] dehydratase: YC6258_02646, YC6258_05032.
Step 12: trans-Oct-2-enoyl-[acp] => Octanoyl-[acp]. Octanoyl-[acp] + NAD+ <=> trans-Oct-2-enoyl-[acp] + NADH + H+ (R04958, EC 1.3.1.9). Catalysed by enoyl-[acyl-carrier protein] reductase / trans-2-enoyl-CoA reductase (NAD+): YC6258_03357.
Step 13: Octanoyl-[acp] + Malonyl-[acyl-carrier protein] => 3-Oxodecanoyl-[acp]. Octanoyl-[acp] + Malonyl-[acyl-carrier protein] <=> 3-Oxodecanoyl-[acp] + CO2 + Acyl-carrier protein (R04960, EC 2.3.1.179, 2.3.1.41). Catalysed by 3-oxoacyl-[acyl-carrier-protein] synthase I: YC6258_00335, YC6258_02618; 3-oxoacyl-[acyl-carrier-protein] synthase II: YC6258_03286, YC6258_05030, YC6258_05031.
Step 14: 3-Oxodecanoyl-[acp] => (3R)-3-Hydroxydecanoyl-[acyl-carrier protein]. (3R)-3-Hydroxydecanoyl-[acyl-carrier protein] + NADP+ <=> 3-Oxodecanoyl-[acp] + NADPH (R04534, EC 1.1.1.100). Catalysed by 3-oxoacyl-[acyl-carrier protein] reductase: YC6258_01551, YC6258_02467, YC6258_03284, YC6258_03516, YC6258_05033.
Step 15: (3R)-3-Hydroxydecanoyl-[acyl-carrier protein] => trans-Dec-2-enoyl-[acp]. (3R)-3-Hydroxydecanoyl-[acyl-carrier protein] <=> trans-Dec-2-enoyl-[acp] + H2O (R04535, EC 4.2.1.59). Catalysed by 3-hydroxyacyl-[acyl-carrier protein] dehydratase / trans-2-decenoyl-[acyl-carrier protein] isomerase: YC6258_02619; 3-hydroxyacyl-[acyl-carrier-protein] dehydratase: YC6258_02646, YC6258_05032.
Step 16: trans-Dec-2-enoyl-[acp] => Decanoyl-[acp]. Decanoyl-[acp] + NAD+ <=> trans-Dec-2-enoyl-[acp] + NADH + H+ (R04961, EC 1.3.1.9). Catalysed by enoyl-[acyl-carrier protein] reductase / trans-2-enoyl-CoA reductase (NAD+): YC6258_03357.
Step 17: Decanoyl-[acp] + Malonyl-[acyl-carrier protein] => 3-Oxododecanoyl-[acp]. Decanoyl-[acp] + Malonyl-[acyl-carrier protein] <=> 3-Oxododecanoyl-[acp] + CO2 + Acyl-carrier protein (R04963, EC 2.3.1.179, 2.3.1.41). Catalysed by 3-oxoacyl-[acyl-carrier-protein] synthase I: YC6258_00335, YC6258_02618; 3-oxoacyl-[acyl-carrier-protein] synthase II: YC6258_03286, YC6258_05030, YC6258_05031.
Step 18: 3-Oxododecanoyl-[acp] => (3R)-3-Hydroxydodecanoyl-[acyl-carrier protein]. (3R)-3-Hydroxydodecanoyl-[acyl-carrier protein] + NADP+ <=> 3-Oxododecanoyl-[acp] + NADPH + H+ (R04964, EC 1.1.1.100). Catalysed by 3-oxoacyl-[acyl-carrier protein] reductase: YC6258_01551, YC6258_02467, YC6258_03284, YC6258_03516, YC6258_05033.
Step 19: (3R)-3-Hydroxydodecanoyl-[acyl-carrier protein] => trans-Dodec-2-enoyl-[acp]. (3R)-3-Hydroxydodecanoyl-[acyl-carrier protein] <=> trans-Dodec-2-enoyl-[acp] + H2O (R04965, EC 4.2.1.59). Catalysed by 3-hydroxyacyl-[acyl-carrier protein] dehydratase / trans-2-decenoyl-[acyl-carrier protein] isomerase: YC6258_02619; 3-hydroxyacyl-[acyl-carrier-protein] dehydratase: YC6258_02646, YC6258_05032.
Step 20: trans-Dodec-2-enoyl-[acp] => Dodecanoyl-[acyl-carrier protein]. Dodecanoyl-[acyl-carrier protein] + NAD+ <=> trans-Dodec-2-enoyl-[acp] + NADH + H+ (R04724, EC 1.3.1.9). Catalysed by enoyl-[acyl-carrier protein] reductase / trans-2-enoyl-CoA reductase (NAD+): YC6258_03357.
Step 21: Dodecanoyl-[acyl-carrier protein] + Malonyl-[acyl-carrier protein] => 3-Oxotetradecanoyl-[acp]. Dodecanoyl-[acyl-carrier protein] + Malonyl-[acyl-carrier protein] <=> 3-Oxotetradecanoyl-[acp] + CO2 + Acyl-carrier protein (R04726, EC 2.3.1.179, 2.3.1.41). Catalysed by 3-oxoacyl-[acyl-carrier-protein] synthase I: YC6258_00335, YC6258_02618; 3-oxoacyl-[acyl-carrier-protein] synthase II: YC6258_03286, YC6258_05030, YC6258_05031.
Step 22: 3-Oxotetradecanoyl-[acp] => (3R)-3-Hydroxytetradecanoyl-[acyl-carrier protein]. (3R)-3-Hydroxytetradecanoyl-[acyl-carrier protein] + NADP+ <=> 3-Oxotetradecanoyl-[acp] + NADPH + H+ (R04566, EC 1.1.1.100). Catalysed by 3-oxoacyl-[acyl-carrier protein] reductase: YC6258_01551, YC6258_02467, YC6258_03284, YC6258_03516, YC6258_05033.
Step 23: (3R)-3-Hydroxytetradecanoyl-[acyl-carrier protein] => trans-Tetradec-2-enoyl-[acp]. (3R)-3-Hydroxytetradecanoyl-[acyl-carrier protein] <=> trans-Tetradec-2-enoyl-[acp] + H2O (R04568, EC 4.2.1.59). Catalysed by 3-hydroxyacyl-[acyl-carrier protein] dehydratase / trans-2-decenoyl-[acyl-carrier protein] isomerase: YC6258_02619; 3-hydroxyacyl-[acyl-carrier-protein] dehydratase: YC6258_02646, YC6258_05032.
Step 24: trans-Tetradec-2-enoyl-[acp] => Tetradecanoyl-[acp]. Tetradecanoyl-[acp] + NAD+ <=> trans-Tetradec-2-enoyl-[acp] + NADH + H+ (R04966, EC 1.3.1.9). Catalysed by enoyl-[acyl-carrier protein] reductase / trans-2-enoyl-CoA reductase (NAD+): YC6258_03357.
Step 25: Tetradecanoyl-[acp] + Malonyl-[acyl-carrier protein] => 3-Oxohexadecanoyl-[acp]. Tetradecanoyl-[acp] + Malonyl-[acyl-carrier protein] <=> 3-Oxohexadecanoyl-[acp] + CO2 + Acyl-carrier protein (R04968, EC 2.3.1.179, 2.3.1.41). Catalysed by 3-oxoacyl-[acyl-carrier-protein] synthase I: YC6258_00335, YC6258_02618; 3-oxoacyl-[acyl-carrier-protein] synthase II: YC6258_03286, YC6258_05030, YC6258_05031.
Step 26: 3-Oxohexadecanoyl-[acp] => (3R)-3-Hydroxypalmitoyl-[acyl-carrier protein]. (3R)-3-Hydroxypalmitoyl-[acyl-carrier protein] + NADP+ <=> 3-Oxohexadecanoyl-[acp] + NADPH + H+ (R04543, EC 1.1.1.100). Catalysed by 3-oxoacyl-[acyl-carrier protein] reductase: YC6258_01551, YC6258_02467, YC6258_03284, YC6258_03516, YC6258_05033.
Step 27: (3R)-3-Hydroxypalmitoyl-[acyl-carrier protein] => trans-Hexadec-2-enoyl-[acp]. (3R)-3-Hydroxypalmitoyl-[acyl-carrier protein] <=> trans-Hexadec-2-enoyl-[acp] + H2O (R04544, EC 4.2.1.59). Catalysed by 3-hydroxyacyl-[acyl-carrier protein] dehydratase / trans-2-decenoyl-[acyl-carrier protein] isomerase: YC6258_02619; 3-hydroxyacyl-[acyl-carrier-protein] dehydratase: YC6258_02646, YC6258_05032.
Step 28: trans-Hexadec-2-enoyl-[acp] => Hexadecanoyl-[acp]. Hexadecanoyl-[acp] + NAD+ <=> trans-Hexadec-2-enoyl-[acp] + NADH + H+ (R04969, EC 1.3.1.9). Catalysed by enoyl-[acyl-carrier protein] reductase / trans-2-enoyl-CoA reductase (NAD+): YC6258_03357.

[Fatty acid biosynthesis, initiation (module M00082, complete in this genome)]
Step 1: Acetyl-CoA => Malonyl-CoA. ATP + Acetyl-CoA + HCO3- <=> ADP + Orthophosphate + Malonyl-CoA (R00742, EC 6.4.1.2). Catalysed by acetyl-CoA carboxylase, biotin carboxylase subunit: YC6258_02368; acetyl-CoA carboxylase carboxyl transferase subunit alpha: YC6258_02651; acetyl-CoA carboxylase carboxyl transferase subunit beta: YC6258_02953; acetyl-CoA carboxylase biotin carboxyl carrier protein: YC6258_02369.
Step 2: Malonyl-CoA => Malonyl-[acyl-carrier protein]. Malonyl-CoA + Acyl-carrier protein <=> CoA + Malonyl-[acyl-carrier protein] (R01626, EC 2.3.1.39). Catalysed by [acyl-carrier-protein] S-malonyltransferase: YC6258_03283.
Step 3: From the substrate of step 1: Acetyl-CoA => Acetyl-[acyl-carrier protein]. Reaction R01624. No gene is listed for this step.
Step 4: Acetyl-[acyl-carrier protein] + Malonyl-[acyl-carrier protein] => Acetoacetyl-[acp]. Reaction R04355 (YC6258_00335, YC6258_02618, YC6258_03286, YC6258_05030, YC6258_05031), as in step 1 of module M00083.
* Alternative to steps 3-4: Acetyl-CoA + Malonyl-[acyl-carrier protein] => Acetoacetyl-[acp]. Acetyl-CoA + Malonyl-[acyl-carrier protein] <=> Acetoacetyl-[acp] + CoA + CO2 (R10707, EC 2.3.1.180). Catalysed by 3-oxoacyl-[acyl-carrier-protein] synthase III: YC6258_05665; acetoacetyl-[acyl-carrier protein] synthase: YC6258_03150.

[beta-Oxidation (module M00087, partly present)]
Step 1: Palmitoyl-CoA => trans-Hexadec-2-enoyl-CoA. Reaction R01279. No gene is listed for this step.
Step 2: trans-Hexadec-2-enoyl-CoA <=> (S)-3-Hydroxyhexadecanoyl-CoA. (S)-3-Hydroxyhexadecanoyl-CoA <=> trans-Hexadec-2-enoyl-CoA + H2O (R04738, EC 4.2.1.17). Catalysed by 3-hydroxyacyl-CoA dehydrogenase / enoyl-CoA hydratase / 3-hydroxybutyryl-CoA epimerase / enoyl-CoA isomerase: YC6258_03325.
Step 3: (S)-3-Hydroxyhexadecanoyl-CoA <=> 3-Oxopalmitoyl-CoA. (S)-3-Hydroxyhexadecanoyl-CoA + NAD+ <=> 3-Oxopalmitoyl-CoA + NADH + H+ (R04737, EC 1.1.1.35). Catalysed by 3-hydroxyacyl-CoA dehydrogenase / enoyl-CoA hydratase / 3-hydroxybutyryl-CoA epimerase / enoyl-CoA isomerase: YC6258_03325.
Step 4: 3-Oxopalmitoyl-CoA <=> Tetradecanoyl-CoA + Acetyl-CoA. Tetradecanoyl-CoA + Acetyl-CoA <=> CoA + 3-Oxopalmitoyl-CoA (R03991, EC 2.3.1.16). Catalysed by acetyl-CoA acyltransferase: YC6258_03326.
Step 5: Tetradecanoyl-CoA => trans-Tetradec-2-enoyl-CoA. Reaction R03990. No gene is listed for this step.
Step 6: trans-Tetradec-2-enoyl-CoA <=> (S)-3-Hydroxytetradecanoyl-CoA. (S)-3-Hydroxytetradecanoyl-CoA <=> trans-Tetradec-2-enoyl-CoA + H2O (R04740, EC 4.2.1.17). Catalysed by 3-hydroxyacyl-CoA dehydrogenase / enoyl-CoA hydratase / 3-hydroxybutyryl-CoA epimerase / enoyl-CoA isomerase: YC6258_03325.
Step 7: (S)-3-Hydroxytetradecanoyl-CoA <=> 3-Oxotetradecanoyl-CoA. (S)-3-Hydroxytetradecanoyl-CoA + NAD+ <=> 3-Oxotetradecanoyl-CoA + NADH (R04739, EC 1.1.1.35). Catalysed by 3-hydroxyacyl-CoA dehydrogenase / enoyl-CoA hydratase / 3-hydroxybutyryl-CoA epimerase / enoyl-CoA isomerase: YC6258_03325.
Step 8: 3-Oxotetradecanoyl-CoA <=> Lauroyl-CoA + Acetyl-CoA. Lauroyl-CoA + Acetyl-CoA <=> CoA + 3-Oxotetradecanoyl-CoA (R03858, EC 2.3.1.16). Catalysed by acetyl-CoA acyltransferase: YC6258_03326.
Step 9: Lauroyl-CoA => 2-trans-Dodecenoyl-CoA. Reaction R03857. No gene is listed for this step.
Step 10: 2-trans-Dodecenoyl-CoA <=> (S)-3-Hydroxydodecanoyl-CoA. (S)-3-Hydroxydodecanoyl-CoA <=> 2-trans-Dodecenoyl-CoA + H2O (R04170, EC 4.2.1.17). Catalysed by 3-hydroxyacyl-CoA dehydrogenase / enoyl-CoA hydratase / 3-hydroxybutyryl-CoA epimerase / enoyl-CoA isomerase: YC6258_03325.
Step 11: (S)-3-Hydroxydodecanoyl-CoA <=> 3-Oxododecanoyl-CoA. (S)-3-Hydroxydodecanoyl-CoA + NAD+ <=> 3-Oxododecanoyl-CoA + NADH + H+ (R04741, EC 1.1.1.35). Catalysed by 3-hydroxyacyl-CoA dehydrogenase / enoyl-CoA hydratase / 3-hydroxybutyryl-CoA epimerase / enoyl-CoA isomerase: YC6258_03325.
Step 12: 3-Oxododecanoyl-CoA <=> Decanoyl-CoA + Acetyl-CoA. Decanoyl-CoA + Acetyl-CoA <=> CoA + 3-Oxododecanoyl-CoA (R04742, EC 2.3.1.16). Catalysed by acetyl-CoA acyltransferase: YC6258_03326.
Step 13: Decanoyl-CoA => trans-Dec-2-enoyl-CoA. Reaction R04754. No gene is listed for this step.
Step 14: trans-Dec-2-enoyl-CoA <=> (S)-Hydroxydecanoyl-CoA. (S)-Hydroxydecanoyl-CoA <=> trans-Dec-2-enoyl-CoA + H2O (R04744, EC 4.2.1.17). Catalysed by 3-hydroxyacyl-CoA dehydrogenase / enoyl-CoA hydratase / 3-hydroxybutyryl-CoA epimerase / enoyl-CoA isomerase: YC6258_03325.
Step 15: (S)-Hydroxydecanoyl-CoA <=> 3-Oxodecanoyl-CoA. Reaction R04743. No gene is listed for this step.
Step 16: 3-Oxodecanoyl-CoA <=> Octanoyl-CoA + Acetyl-CoA. Octanoyl-CoA + Acetyl-CoA <=> CoA + 3-Oxodecanoyl-CoA (R03778, EC 2.3.1.16). Catalysed by acetyl-CoA acyltransferase: YC6258_03326.
Step 17: Octanoyl-CoA => trans-Oct-2-enoyl-CoA. Reaction R03777. No gene is listed for this step.
Step 18: trans-Oct-2-enoyl-CoA <=> (S)-3-Hydroxyoctanoyl-CoA. (S)-3-Hydroxyoctanoyl-CoA <=> trans-Oct-2-enoyl-CoA + H2O (R04746, EC 4.2.1.17). Catalysed by 3-hydroxyacyl-CoA dehydrogenase / enoyl-CoA hydratase / 3-hydroxybutyryl-CoA epimerase / enoyl-CoA isomerase: YC6258_03325.
Step 19: (S)-3-Hydroxyoctanoyl-CoA <=> 3-Oxooctanoyl-CoA. (S)-3-Hydroxyoctanoyl-CoA + NAD+ <=> 3-Oxooctanoyl-CoA + NADH + H+ (R04745, EC 1.1.1.35). Catalysed by 3-hydroxyacyl-CoA dehydrogenase / enoyl-CoA hydratase / 3-hydroxybutyryl-CoA epimerase / enoyl-CoA isomerase: YC6258_03325.
Step 20: 3-Oxooctanoyl-CoA <=> Hexanoyl-CoA + Acetyl-CoA. Hexanoyl-CoA + Acetyl-CoA <=> CoA + 3-Oxooctanoyl-CoA (R04747, EC 2.3.1.16). Catalysed by acetyl-CoA acyltransferase: YC6258_03326.
Step 21: Hexanoyl-CoA => trans-Hex-2-enoyl-CoA. Reaction R04751. No gene is listed for this step.
Step 22: trans-Hex-2-enoyl-CoA <=> (S)-Hydroxyhexanoyl-CoA. (S)-Hydroxyhexanoyl-CoA <=> trans-Hex-2-enoyl-CoA + H2O (R04749, EC 4.2.1.17). Catalysed by 3-hydroxyacyl-CoA dehydrogenase / enoyl-CoA hydratase / 3-hydroxybutyryl-CoA epimerase / enoyl-CoA isomerase: YC6258_03325.
Step 23: (S)-Hydroxyhexanoyl-CoA <=> 3-Oxohexanoyl-CoA. (S)-Hydroxyhexanoyl-CoA + NAD+ <=> 3-Oxohexanoyl-CoA + NADH + H+ (R04748, EC 1.1.1.35). Catalysed by 3-hydroxyacyl-CoA dehydrogenase / enoyl-CoA hydratase / 3-hydroxybutyryl-CoA epimerase / enoyl-CoA isomerase: YC6258_03325.
Step 24: 3-Oxohexanoyl-CoA <=> Butanoyl-CoA + Acetyl-CoA. Acetyl-CoA + Butanoyl-CoA <=> CoA + 3-Oxohexanoyl-CoA (R01177, EC 2.3.1.16, 2.3.1.9). Catalysed by acetyl-CoA C-acetyltransferase: YC6258_01132; acetyl-CoA acyltransferase: YC6258_03326.
Step 25: Butanoyl-CoA <=> Crotonoyl-CoA. Reaction R01175. No gene is listed for this step.
Step 26: Crotonoyl-CoA <=> (S)-3-Hydroxybutanoyl-CoA. (S)-3-Hydroxybutanoyl-CoA <=> Crotonoyl-CoA + H2O (R03026, EC 4.2.1.17). Catalysed by 3-hydroxyacyl-CoA dehydrogenase / enoyl-CoA hydratase / 3-hydroxybutyryl-CoA epimerase / enoyl-CoA isomerase: YC6258_03325.
Step 27: (S)-3-Hydroxybutanoyl-CoA <=> Acetoacetyl-CoA. (S)-3-Hydroxybutanoyl-CoA + NAD+ <=> Acetoacetyl-CoA + NADH + H+ (R01975, EC 1.1.1.35). Catalysed by 3-hydroxyacyl-CoA dehydrogenase / enoyl-CoA hydratase / 3-hydroxybutyryl-CoA epimerase / enoyl-CoA isomerase: YC6258_03325.
Step 28: Acetoacetyl-CoA <=> Acetyl-CoA. 2 Acetyl-CoA <=> CoA + Acetoacetyl-CoA (R00238, EC 2.3.1.16, 2.3.1.9). Catalysed by acetyl-CoA C-acetyltransferase: YC6258_01132; acetyl-CoA acyltransferase: YC6258_03326.

[Further reactions]
* Hexadecanoic acid => Palmitoyl-CoA. ATP + Hexadecanoic acid + CoA <=> AMP + Palmitoyl-CoA + Diphosphate (R01280, EC 6.2.1.3). Catalysed by long-chain-fatty-acid---CoA ligase: YC6258_04130.
* Hexadecanoyl-[acp] => 3-Oxostearoyl-[acp]. Hexadecanoyl-[acp] + Malonyl-[acyl-carrier protein] <=> 3-Oxostearoyl-[acp] + Acyl-carrier protein + CO2 (R07762, EC 2.3.1.179, 2.3.1.41). Catalysed by 3-oxoacyl-[acyl-carrier-protein] synthase I: YC6258_00335, YC6258_02618; 3-oxoacyl-[acyl-carrier-protein] synthase II: YC6258_03286, YC6258_05030, YC6258_05031.
* 3-Oxostearoyl-[acp] => (3R)-3-Hydroxyoctadecanoyl-[acyl-carrier protein]. 3-Oxostearoyl-[acp] + NADPH + H+ <=> (3R)-3-Hydroxyoctadecanoyl-[acyl-carrier protein] + NADP+ (R07763, EC 1.1.1.100). Catalysed by 3-oxoacyl-[acyl-carrier protein] reductase: YC6258_01551, YC6258_02467, YC6258_03284, YC6258_03516, YC6258_05033.
* (3R)-3-Hydroxyoctadecanoyl-[acyl-carrier protein] => (2E)-Octadecenoyl-[acp]. (3R)-3-Hydroxyoctadecanoyl-[acyl-carrier protein] <=> (2E)-Octadecenoyl-[acp] + H2O (R07764, EC 2.3.1.-, 4.2.1.-). Catalysed by 3-hydroxyacyl-[acyl-carrier-protein] dehydratase: YC6258_02646, YC6258_05032.
* Links Stearoyl-CoA and Oleoyl-CoA. Stearoyl-CoA + 2 Ferrocytochrome b5 + Oxygen + 2 H+ <=> Oleoyl-CoA + 2 Ferricytochrome b5 + 2 H2O (R02222, EC 1.14.19.1). Catalysed by stearoyl-CoA desaturase (Delta-9 desaturase): YC6258_03158, YC6258_04755.

[Modules complete in this genome]
* beta-Oxidation, acyl-CoA synthesis (M00086)
* Fatty acid biosynthesis, initiation (M00082)
* Fatty acid biosynthesis, elongation (M00083)
